Lactobacillus plantarum subsp. plantarum ATCC 14917 = JCM 1149 = CGMCC 1.2437 (Tjmoutinho/Lactobacillus): Pyrimidine metabolism
Organism: Lactiplantibacillus plantarum subsp. plantarum ATCC 14917 = JCM 1149 = CGMCC 1.2437
42 reactions and 39 genes.
The model file names no subsystems; reactions are grouped by the subsystem or pathway that their identifiers have in BiGG, VMH, KEGG or MetaCyc, so a group may be only a fragment of its pathway.

reaction | equation | compartment | EC | gene rule | PMID
rxn00364_c: ATP:CMP phosphotransferase | ATP + CMP + H+ ⇌ ADP + CDP | cytosol | 2.7.4.14, 2.7.4.25 | 525338_._16_._peg_._1390 | -
rxn06076_c: 2'-Deoxycytidine diphosphate:oxidized-thioredoxin 2'-oxidoreductase | CDP + trdrd → H2O + dCDP + trdox | cytosol | 1.17.4.1 | 525338_._16_._peg_._2043 and 525338_._16_._peg_._693 and 525338_._16_._peg_._694 | -
rxn01673_c: ATP:dCDP phosphotransferase | ATP + dCDP ⇌ ADP + dCTP | cytosol | 2.7.4.6 | 525338_._16_._peg_._108 | -
rxn01219_c: ATP:dCMP phosphotransferase | ATP + H+ + dCMP ⇌ ADP + dCDP | cytosol | 2.7.4.14, 2.7.4.25 | 525338_._16_._peg_._1390 | -
rxn05289_c: NADPH:oxidized-thioredoxin oxidoreductase | NADPH + H+ + trdox ⇌ NADP + trdrd | cytosol | 1.6.4.5, 1.8.1.9 | 525338_._16_._peg_._1981 or 525338_._16_._peg_._2996 | -
rxn05235_c: 2'-Deoxyuridine 5'-triphosphate:oxydized-thioredoxin 2'-oxidoreductase | CTP + trdrd → H2O + dCTP + trdox | cytosol | 1.17.4.2 | 525338_._16_._peg_._2854 | -
rxn05236_c: 2'-Deoxyuridine 5'-triphosphate:oxydized-thioredoxin 2'-oxidoreductase | UTP + trdrd → H2O + dUTP + trdox | cytosol | 1.17.4.2 | 525338_._16_._peg_._2854 | -
rxn01678_c: ATP:dUDP phosphotransferase | ATP + dUDP ⇌ ADP + dUTP | cytosol | 2.7.4.6 | 525338_._16_._peg_._108 | -
rxn01519_c: dUTP nucleotidohydrolase | H2O + dUTP → PPi + 2 H+ + dUMP | cytosol | 3.6.1.19, 3.6.1.23 | 525338_._16_._peg_._717 or 525338_._16_._peg_._2465 | -
rxn01518_c: ATP:deoxyuridine 5'-phosphotransferase | ATP + Deoxyuridine ⇌ ADP + H+ + dUMP | cytosol | 2.7.1.21 | 525338_._16_._peg_._582 | -
rxn01517_c: ATP:dUMP phosphotransferase | ATP + H+ + dUMP ⇌ ADP + dUDP | cytosol | 2.7.4.4, 2.7.4.9 | 525338_._16_._peg_._2768 | -
rxn01520_c: 5,10-Methylenetetrahydrofolate:dUMP C-methyltransferase | 5-10-Methylenetetrahydrofolate + dUMP → dTMP + Dihydrofolate | cytosol | 2.1.1.45 | 525338_._16_._peg_._1379 | -
rxn01143_c: ATP:thymidine 5'-phosphotransferase | ATP + Thymidine ⇌ ADP + H+ + dTMP | cytosol | 2.7.1.21 | 525338_._16_._peg_._582 | -
rxn01513_c: ATP:dTMP phosphotransferase | ATP + H+ + dTMP ⇌ ADP + dTDP | cytosol | 2.7.4.12, 2.7.4.13, 2.7.4.9 | 525338_._16_._peg_._679 | -
rxn01512_c: ATP:dTDP phosphotransferase | ATP + dTDP ⇌ ADP + TTP | cytosol | 2.7.4.6 | 525338_._16_._peg_._108 | -
rxn06075_c: 2'-Deoxyuridine 5'-diphosphate:oxidized-thioredoxin 2'-oxidoreductase | UDP + trdrd → H2O + dUDP + trdox | cytosol | 1.17.4.1 | 525338_._16_._peg_._2043 and 525338_._16_._peg_._693 and 525338_._16_._peg_._694 | -
rxn00409_c: ATP:CDP phosphotransferase | ATP + CDP ⇌ ADP + CTP | cytosol | 2.7.4.6 | 525338_._16_._peg_._108 | -
rxn00410_c: UTP:ammonia ligase(ADP-forming) | ATP + NH3 + UTP ⇌ ADP + Phosphate + CTP + 2 H+ | cytosol | 6.3.4.2 | 525338_._16_._peg_._986 or 525338_._16_._peg_._2983 | -
rxn01217_c: dCMP aminohydrolase | H2O + H+ + dCMP → NH3 + dUMP | cytosol | 3.5.4.12 | 525338_._16_._peg_._1011 | -
rxn01362_c: Orotidine-5'-phosphate:diphosphate phospho-alpha-D-ribosyl-transferase | PRPP + Orotate → PPi + H+ + Orotidylic acid | cytosol | 2.4.2.10 | 525338_._16_._peg_._2061 or 525338_._16_._peg_._2081 | -
rxn00710_c: orotidine-5'-phosphate carboxy-lyase (UMP-forming) | H+ + Orotidylic acid → CO2 + UMP | cytosol | 4.1.1.23 | 525338_._16_._peg_._2062 | -
rxn00713_c: GTP:uridine 5'-phosphotransferase | GTP + Uridine ⇌ GDP + H+ + UMP | cytosol | 2.7.1.48 | 525338_._16_._peg_._2719 | -
rxn00119_c: ATP:UMP phosphotransferase | ATP + H+ + UMP ⇌ ADP + UDP | cytosol | 2.7.4.14, 2.7.4.22, 2.7.4.4 | 525338_._16_._peg_._2398 or 525338_._16_._peg_._2768 | -
rxn00709_c: ATP:uridine 5'-phosphotransferase | ATP + Uridine ⇌ ADP + H+ + UMP | cytosol | 2.7.1.48 | 525338_._16_._peg_._2719 | -
rxn00715_c: ITP:uridine 5'-phosphotransferase | ITP + Uridine ⇌ H+ + IDP + UMP | cytosol | 2.7.1.48 | 525338_._16_._peg_._2719 | -
rxn00707_c: ITP:cytidine 5'-phosphotransferase | ITP + Cytidine ⇌ CMP + H+ + IDP | cytosol | 2.7.1.48 | 525338_._16_._peg_._1390 | -
rxn01465_c: (S)-Dihydroorotate amidohydrolase | H2O + S-Dihydroorotate ⇌ H+ + N-Carbamoyl-L-aspartate | cytosol | 3.5.2.3 | 525338_._16_._peg_._2066 | -
rxn00369_c: GTP:cytidine 5'-phosphotransferase | GTP + Cytidine ⇌ GDP + CMP + H+ | cytosol | 2.7.1.-, 2.7.1.48 | 525338_._16_._peg_._2719 | -
rxn02762_c: 2',3'-Cyclic CMP 3'-nucleotidohydrolase | H2O + 2',3'-Cyclic CMP → H+ + 3'-CMP | cytosol | 3.1.4.16 | 525338_._16_._peg_._2459 | -
rxn00719_c: 5,6-Dihydrouracil:NAD+ oxidoreductase | NAD + Hydrouracil ⇌ NADH + H+ + Uracil | cytosol | 1.3.1.1 | 525338_._16_._peg_._1517 | -
rxn00776_c: uracil hydro-lyase (adding D-ribose 5-phosphate;pseudouridine-5'-phosphate-forming) | Uracil + ribose-5-phosphate → H2O + Pseudouridine 5'-phosphate | cytosol | 3.2.-.-, 4.2.1.70 | 525338_._16_._peg_._1303 and 525338_._16_._peg_._1395 and 525338_._16_._peg_._558 | -
rxn00711_c: UMP:diphosphate phospho-alpha-D-ribosyltransferase | Uracil + PRPP → PPi + H+ + UMP | cytosol | 2.4.2.9 | (525338_._16_._peg_._1304 or 525338_._16_._peg_._2068) and 525338_._16_._peg_._587 | -
rxn02522_c: 2',3'-Cyclic UMP 3'-nucleotidohydrolase | H2O + 2',3'-Cyclic UMP → H+ + 3'-UMP | cytosol | 3.1.4.16 | 525338_._16_._peg_._2459 | -
rxn00414_c: hydrogen-carbonate:L-glutamine amido-ligase (ADP-forming, carbamate-phosphorylating) | H2O + 2 ATP + L-Glutamine + H2CO3 → 2 ADP + Phosphate + L-Glutamate + 2 H+ + Carbamoylphosphate | cytosol | 6.3.5.5 | (525338_._16_._peg_._1305 or 525338_._16_._peg_._2065 or 525338_._16_._peg_._958) and (525338_._16_._peg_._1306 or 525338_._16_._peg_._2064 or 525338_._16_._peg_._959) | -
rxn01018_c: Carbamoyl-phosphate:L-aspartate carbamoyltransferase | L-Aspartate + Carbamoylphosphate → Phosphate + H+ + N-Carbamoyl-L-aspartate | cytosol | 2.1.3.2 | 525338_._16_._peg_._2067 | -
rxn00365_c: ATP:cytidine 5'-phosphotransferase | ATP + Cytidine ⇌ ADP + CMP + H+ | cytosol | 2.7.1.-, 2.7.1.213, 2.7.1.48 | 525338_._16_._peg_._2719 | -
rxn01800_c: Deoxycytidine aminohydrolase | H2O + H+ + Deoxycytidine → NH3 + Deoxyuridine | cytosol | 3.5.4.14, 3.5.4.5 | 525338_._16_._peg_._2756 | -
rxn01368_c: Cytidine aminohydrolase | H2O + H+ + Cytidine → NH3 + Uridine | cytosol | 3.5.4.5 | 525338_._16_._peg_._2756 | -
rxn01027_c: 5,6-Dihydrothymine:NAD+ oxidoreductase | NAD + Dihydrothymine ⇌ NADH + H+ + Thymine | cytosol | 1.3.1.1 | 525338_._16_._peg_._1517 | -
rxn00117_c: ATP:UDP phosphotransferase | ATP + UDP ⇌ ADP + UTP | cytosol | 2.7.4.6 | 525338_._16_._peg_._108 | -
rxn00412_c: UTP:L-glutamine amido-ligase (ADP-forming) | H2O + ATP + L-Glutamine + UTP → ADP + Phosphate + L-Glutamate + CTP + 2 H+ | cytosol | 6.3.4.2 | 525338_._16_._peg_._986 or 525338_._16_._peg_._2983 | -
rxn00368_c: UTP:cytidine 5'-phosphotransferase | UTP + Cytidine ⇌ UDP + CMP + H+ | cytosol | 2.7.1.48 | 525338_._16_._peg_._2719 | -

Genes: 525338_._16_._peg_._1390, 525338_._16_._peg_._108, 525338_._16_._peg_._2854, 525338_._16_._peg_._2062, 525338_._16_._peg_._1011, 525338_._16_._peg_._2061, 525338_._16_._peg_._2081, 525338_._16_._peg_._2066, 525338_._16_._peg_._2719, 525338_._16_._peg_._2459, 525338_._16_._peg_._582, 525338_._16_._peg_._1517, 525338_._16_._peg_._1303, 525338_._16_._peg_._1395, 525338_._16_._peg_._558, 525338_._16_._peg_._1304, 525338_._16_._peg_._2068, 525338_._16_._peg_._587, 525338_._16_._peg_._986, 525338_._16_._peg_._2983, 525338_._16_._peg_._2067, 525338_._16_._peg_._1305, 525338_._16_._peg_._2065, 525338_._16_._peg_._958, 525338_._16_._peg_._1306, 525338_._16_._peg_._2064, 525338_._16_._peg_._959, 525338_._16_._peg_._2768, 525338_._16_._peg_._2756, 525338_._16_._peg_._2043, 525338_._16_._peg_._693, 525338_._16_._peg_._694, 525338_._16_._peg_._2398, 525338_._16_._peg_._717, 525338_._16_._peg_._2465, 525338_._16_._peg_._679, 525338_._16_._peg_._1981, 525338_._16_._peg_._2996, 525338_._16_._peg_._1379